Thioredoxin Pathway (SMP0355994)

Organism: Parabacteroides johnsonii DSM 18315
Category: Metabolite Pathway / Metabolic
Propagated by homology from SMP0002094

Description
Thioredoxins are a class of proteins that are used in redox reactions, and are found in all living organisms. In humans, they respond to reactive oxygen species, while in plants they are important for growth, photosynthesis, flowering and seed formation. In E. coli, thioredoxins catalyze a number of redox reactions, and are important in stress response, as well as other functions. In this pathway, oxidized thioredoxin is reduced by thioredoxin reductase, in order to form reduced thioredoxin. This reaction also uses NADPH as a cofactor. Reduced thioredoxin then, as part of a redox reaction, acts as the oxidizing agent and converts an oxidized electron acceptor into a reduced electron acceptor. This then produces oxidized thioredoxin, which can be further reduced and reused in other redox reactions.